Latilactobacillus_curvatus_ELA204098_testmultiplegenomes (TheMEMOLab/SalmonMicrobialGenomeAtlas_SMGA): Arginine and proline metabolism
Organism: Latilactobacillus curvatus
4 reactions and 3 genes.

1. Creatinine iminohydrolase (CRTNIH)
   creatinine + H2O + H+ <-> N-Methylhydantoin + Ammonium  (cytosol)
   Genes: Latilactobacillus_curvatus_ELA204098__testmultiplegenomes.RAST.CDS.674

2. methylthioadenosine nucleosidase (MTAN), EC 3.2.2.16, 3.2.2.9
   5-Methylthioadenosine + H2O -> 5-Methylthio-D-ribose + Adenine  (cytosol)
   Genes: Latilactobacillus_curvatus_ELA204098__testmultiplegenomes.RAST.CDS.1014 and Latilactobacillus_curvatus_ELA204098__testmultiplegenomes.RAST.CDS.1014

3. L-ProlineNADP+ 5-oxidoreductase (P5CRyr)
   NADP+ + L-proline <-> 1-Pyrroline-5-carboxylate + 2 H+ + NADPH  (cytosol)
   Genes: Latilactobacillus_curvatus_ELA204098__testmultiplegenomes.RAST.CDS.1801

4. L-ProlineNAD+ 5-Oxidoreductase (PRO1x), EC 1.5.1.2, 1.5.99.8
   NAD+ + L-proline -> 1-Pyrroline-5-carboxylate + 2 H+ + NADH  (cytosol)
   Genes: Latilactobacillus_curvatus_ELA204098__testmultiplegenomes.RAST.CDS.1801

Genes: Latilactobacillus_curvatus_ELA204098__testmultiplegenomes.RAST.CDS.674, Latilactobacillus_curvatus_ELA204098__testmultiplegenomes.RAST.CDS.1014, Latilactobacillus_curvatus_ELA204098__testmultiplegenomes.RAST.CDS.1801